Vitamin B12 metabolism in Escherichia coli PA2
Subsystem of AGORA2 Escherichia coli PA2, a genome-scale metabolic model of Escherichia coli PA2, version 2.01. It holds 20 reactions and 13 genes.

reaction | equation | compartment | EC | gene rule | PMID
adenosylcobinamide-phosphate synthase | adenosyl-cobyric acid + 1-Aminopropan-2-ol + ATP → Adenosyl cobinamide + ADP + H+ + phosphate | cytosol | 6.3.1.10 | 1005487.3.1600.peg | -
Adenosyl cobinamide kinase | Adenosyl cobinamide + ATP → Adenosyl cobinamide phosphate + ADP + H+ | cytosol | 2.7.1.156 | ECPA2_RS12365 | -
Adenosyl cobinamide phosphate guanyltransferase | Adenosyl cobinamide phosphate + GTP + H+ → Adenosine-GDP-cobinamide + Diphosphate | cytosol | 2.7.1.156 | 1005487.3.2589_35.peg | -
Adenosylcobalamin 5-phosphate synthase | Adenosine-GDP-cobinamide + N1-(alpha-D-ribosyl)-5,6-dimethylbenzimidazole → Adenosylcobalamin + GMP + H+ | cytosol | 3.1.3.73 | 1005487.3.2588_37.peg | -
cob(I)alamin adenosyltransferase | ATP + Cob(I)alamin + H+ ⇌ Adenosylcobalamin + triphosphate(5-) | cytosol | 2.5.1.17 | - | -
Cobinamide adenyltransferase | ATP + Cobinamide + H+ ⇌ Adenosyl cobinamide + triphosphate(5-) | cytosol | 2.5.1.17 | ECPA2_RS19820 or ECPA2_RS15780 | -
Adenosyl cobinamide kinase (GTP) | Adenosyl cobinamide + GTP → Adenosyl cobinamide phosphate + GDP + H+ | cytosol | 2.7.1.156 | ECPA2_RS12365 | -
adenosylcobinamide-phosphate synthase | adenosyl-cobyric acid + D-1-Aminopropan-2-ol O-phosphate + ATP → Adenosyl cobinamide phosphate + ADP + H+ + phosphate | cytosol | 6.3.1.10 | 1005487.3.1600.peg | -
precorrin-4 C11-methyltransferase | S-Adenosyl-L-methionine + cobalt-precorrin 4 → S-Adenosyl-L-homocysteine + cobalt-precorrin 5 + H+ | cytosol | 2.1.1.133 | - | -
S adenosyl L methionine precorrin 1 C methyltransferase | S-Adenosyl-L-methionine + Precorrin 1 ⇌ S-Adenosyl-L-homocysteine + dihydrosirohydrochlorin | cytosol | - | ECPA2_RS05210 | -
S adenosyl L methionine uroporphyrinogen III C methyltransferase | S-Adenosyl-L-methionine + Uroporphyrinogen III ⇌ S-Adenosyl-L-homocysteine + H+ + Precorrin 1 | cytosol | - | ECPA2_RS05210 | -
sirohydrochlorin dehydrogenase (NAD) | dihydrosirohydrochlorin + NAD+ → H+ + NADH + sirohydrochlorin | cytosol | 1.3.1.76, 2.1.1.107 | 1005487.3.4160_1.peg or 1005487.3.4160_1.peg | -
sirohydrochlorin ferrochelatase | Fe2+ + sirohydrochlorin → 3 H+ + Siroheme | cytosol | 2.1.1.107, 1.3.1.76, 4.99.1.4 | ECPA2_RS05210 | -
precorrin-5 C1-methyltransferase | S-Adenosyl-L-methionine + cobalt-precorrin 5 + H2O → Acetaldehyde + S-Adenosyl-L-homocysteine + cobalt-precorrin 6 + H+ | cytosol | 2.1.1.- | - | -
Oxygen Independent coproporphyrinogen-III oxidase | 2 S-Adenosyl-L-methionine + Coproporphyrinogen III → 2 CO2 + 2 5-Deoxyadenosine + 2 L-methionine + Protoporphyrinogen IX | cytosol | 1.3.99.22 | ECPA2_RS02790 | -
protoporphyrinogen oxidase (anaerobic) | 3 Fumarate + Protoporphyrinogen IX → Protoporphyrin + 3 Succinate | cytosol | 1.3.3.4 | ECPA2_RS02850 | -
cob(II)yrinic acid a,c-diamide reductase | 2 Cob(II)yrinate a,c diamide + NADH → 2 Cob(I)yrinate a,c diamide + H+ + NAD+ | cytosol | 1.16.8.1 | - | -
cob(I)yrinic acid a,c-diamide adenosyltransferase | ATP + Cob(I)yrinate a,c diamide + H+ → Adenosyl cobyrinate diamide + triphosphate(5-) | cytosol | 2.5.1.17 | 1005487.3.1840_31.peg or 1005487.3.934_31.peg | -
L threonine kinase | ATP + L-threonine → ADP + H+ + L-Threonine O-3-phosphate | cytosol | 2.7.1.177 | - | -
alpha-ribazole 5-phosphate phosphatase | N1-(5-Phospho-alpha-D-ribosyl)-5,6-dimethylbenzimidazole + H2O → phosphate + N1-(alpha-D-ribosyl)-5,6-dimethylbenzimidazole | cytosol | 3.1.3.- | ECPA2_RS20210 | -